One subsystem of ModelinRefCondition_gthrd_c (bgoli/cbmpy-dev), a genome-scale metabolic model of an organism or community that the file does not name: 5 reactions.
The model file names no subsystems; reactions are grouped by the subsystem or pathway that their identifiers have in BiGG, VMH, KEGG or MetaCyc, so a group may be only a fragment of its pathway.

1. ferredoxin-nitrate reductase, EC 1.7.7.2
   2 H+ + 2 Reduced ferredoxin + Nitrate → H2O + 2 Oxidized ferredoxin + Nitric acid  (cytosol)

2. Ferredoxin-Nitrite Reductase, EC 1.7.7.1
   8 H+ + 6 Reduced ferredoxin + Nitric acid → 2 H2O + Ammonium + 6 Oxidized ferredoxin  (cytosol)

3. Cyanate aminohydrolase, EC 4.2.1.104
   3 H+ + Bicarbonate + Cyanate → 2 CO2 + Ammonium  (cytosol)

4. L-glutamate_ferredoxin oxidoreductase, EC 1.4.7.1
   2 H+ + 2-Oxoglutarate + L-Glutamine + 2 Reduced ferredoxin → 2 L-Glutamate + 2 Oxidized ferredoxin  (cytosol)

5. glycine cleavage system, cytosol, EC 1.4.4.2, 1.8.1.4, 2.1.2.10
   NADH + CO2 + Ammonium + 5,10-Methylenetetrahydrofolate → NAD+ + 5,6,7,8-Tetrahydrofolate + Glycine  (cytosol)

Subsystem: Nitrogen metabolism